Path2Models BMID000000141022: Cyanoamino acid metabolism
Organism: Oenococcus oeni (strain ATCC BAA-331 / PSU-1)
8 reactions and 8 genes.
The model assigns no subsystems; reactions are grouped by the KEGG pathway of their KEGG reaction, so a group may be only a fragment of its pathway. Arrows are two-way because the pipeline did not curate directions.

reaction | equation | compartment | EC | gene rule | PMID
MNXR2619_i: 5,10-Methylenetetrahydrofolate:glycine hydroxymethyltransferase | (6R)-5,10-methylenetetrahydrofolate + H2O + glycine <-> L-serine + (6S)-5,6,7,8-tetrahydrofolate | intracellular | 2.1.2.1 | OEOE_0778 or MetaCyc_GHNL_778_MONOMER | -
MNXR22682_i: RXN-5341.c | H2O + linamarin <-> beta-D-glucose + 2-hydroxy-2-methylpropanenitrile | intracellular | 3.2.1.21 | OEOE_1569 or MetaCyc_GHNL_340_MONOMER or MetaCyc_GHNL_341_MONOMER or MetaCyc_GHNL_1210_MONOMER | -
MNXR23958_i: RXN-9674.c | beta-D-glucose + (2R)-2-hydroxy-2-methylbutanenitrile <-> lotaustralin + H2O | intracellular | 3.2.1.21 | OEOE_1569 or MetaCyc_GHNL_340_MONOMER or MetaCyc_GHNL_341_MONOMER or MetaCyc_GHNL_1210_MONOMER | -
MNXR12066_i: RXN-9588.c | H2O + dhurrin <-> beta-D-glucose + (S)-4-hydroxymandelonitrile | intracellular | 3.2.1.-, 3.2.1.21 | OEOE_1569 | -
MNXR8496_i: amygdalin beta-glucosidase | H2O + (R)-amygdalin <-> (R)-prunasin + D-glucopyranose | intracellular | 3.2.1.117, 3.2.1.21 | OEOE_1569 | -
MNXR8497_i: (R)-Prunasin beta-D-glucohydrolase | H2O + (R)-prunasin <-> mandelonitrile + D-glucopyranose | intracellular | 3.2.1.118, 3.2.1.21 | OEOE_1569 | -
MNXR842_i: L-Asparagine amidohydrolase | NH4(+) + L-aspartate(1-) <-> L-asparagine zwitterion + H2O | intracellular | 3.5.1.1, 3.5.1.38, 3.5.5.4 | OEOE_1807 or MetaCyc_GHNL_1807_MONOMER | -
MNXR844_i: L-aspartate:ammonia ligase (AMP-forming) | H(+) + diphosphate(3-) + AMP + L-asparagine zwitterion <-> NH4(+) + ATP + L-aspartate(1-) | intracellular | 6.3.1.1, 6.3.5.4 | OEOE_1807 | -